A KEGG organism pathway
Organism: Mycobacterium tuberculosis Haarlem (Prokaryotes > Bacteria > Actinomycetota > Mycobacterium)
The steps and any description are KEGG's general ones. This genome's genes are matched to them by orthology.

[Genes]
- TBHG_02523: protein-export membrane protein SecD [K03072]
- TBHG_02522: protein-export membrane protein SecF [K03074]
- TBHG_00634: preprotein translocase subunit SecE1 [K03073]
- TBHG_01418: preprotein translocase subunit SecG [K03075]
- TBHG_00726: preprotein translocase subunit SecY [K03076]
- TBHG_02524: preprotein translocase subunit YajC [K03210]
- TBHG_03859: membrane protein OxaA [K03217]
- TBHG_03176: preprotein translocase subunit SecA1 [K03070; EC 7.4.2.8]
- TBHG_01778: preprotein translocase ATPase subunit SecA2 [K03070; EC 7.4.2.8]
- TBHG_04115: cell division protein FtsY [K03110]
- TBHG_02844: signal recognition particle protein Ffh [K03106; EC 3.6.5.4]
- TBHG_02052: sec-independent protein translocase membrane-bound protein TatA [K03116]
- TBHG_01208: protein TatB [K03117]
- TBHG_02051: sec-independent protein translocase transmembrane protein TatC [K03118]

The pathway described above: Bacterial secretion system - Mycobacterium tuberculosis Haarlem
KEGG pathway mtul03070
Class: Environmental Information Processing > Membrane transport
